One subsystem of Path2Models BMID000000141998, a genome-scale metabolic model of Drosophila melanogaster: 2 reactions and 4 genes.
The model assigns no subsystems; reactions are grouped by the KEGG pathway of their KEGG reaction, so a group may be only a fragment of its pathway. Arrows are two-way because the pipeline did not curate directions.

- H(+) + CMP + Diacylglyceryl-2-aminoethylphosphonate <-> 1,2-diacyl-sn-glycerol + CMP-2-aminoethylphosphonate in the intracellular. CMP-2-aminoethylphosphonate:1,2-diacylglycerol ethanolaminephosphotransferase (EC 2.7.8.1), encoded by CG33116 [Dmel_CG33116] or bbc [Dmel_CG6016] or CG7149 [Dmel_CG7149].
- H(+) + diphosphate(3-) + CMP-2-aminoethylphosphonate <-> (2-aminoethyl)phosphonic acid zwitterion + CTP(3-) in the intracellular. CTP:ethanolamine-phosphate cytidylyltransferase (EC 2.7.7.14), encoded by Pect [Dmel_CG5547].

Subsystem: Phosphonate and phosphinate metabolism